Methanosaeta_concilii (thepanlab/ProStoichiometric): Iron uptake and metabolism
Organism: Methanothrix soehngenii
4 reactions and 1 gene.
The model file names no subsystems; reactions are grouped by the subsystem or pathway that their identifiers have in BiGG, VMH, KEGG or MetaCyc, so a group may be only a fragment of its pathway.

- Ferrypyoverdine P putida KT2440 specific [extracellular space] + H+ [periplasm] → Ferrypyoverdine P putida KT2440 specific [periplasm] + H+ [cytosol]. Ferrypioverdine  Pputida specific  Ton dependent transport, no gene assigned.
- 2 Ferrypyoverdine P putida KT2440 specific + Reduced pyrroloquinoline-quinone ⇌ 2 Fe2+ + 2 H+ + Pyrroloquinoline-quinone + 2 Pyoverdine P putida specific in the periplasm. Ferrypyoverdine  dissociation reduction  Pputida specific, no gene assigned.
- ATP [cytosol] + H2O [cytosol] + Pyoverdine P putida specific [periplasm] → ADP [cytosol] + H+ [cytosol] + Phosphate [cytosol] + Pyoverdine P putida specific [extracellular space]. Pyoverdine export system, encoded by CP002565_1_1772.
- Iron (Fe3+) + Pyoverdine P putida specific ⇌ Ferrypyoverdine P putida KT2440 specific in the extracellular space. Ferripyoverdine complex formation  P putida KT2440 specific, spontaneous (no gene).